Organism: Rattus norvegicus
Category: Metabolite Pathway / Metabolic

Reactions:
1. NADH + Dihydroxyacetone phosphate + Hydrogen Ion => NAD + Glycerol 3-phosphate; catalyst: Glycerol-3-phosphate dehydrogenase [NAD(+)], cytoplasmic (Gpd1l)
2. Decanoyl-CoA + Glycerol 3-phosphate => Coenzyme A + LPA(10:0/0:0); catalyst: Glycerol-3-phosphate acyltransferase 2, mitochondrial (Gpat2)
3. Transport: LPA(10:0/0:0) [Mitochondrial Outer Membrane] => LPA(10:0/0:0) [Endoplasmic Reticulum Membrane]
4. Nonadecanoyl-CoA + LPA(10:0/0:0) => Coenzyme A + PA(10:0/19:0); catalyst: 1-acylglycerol-3-phosphate O-acyltransferase 1
5. Water + PA(10:0/19:0) => Phosphate + DG(10:0/19:0/0:0); catalyst: Lipin 2
6. Isodocosanoyl-CoA + DG(10:0/19:0/0:0) => Coenzyme A + TG(10:0/19:0/i-22:0); catalyst: Diacylglycerol O-acyltransferase (Dgat1)

Linked pathways:
Glycolysis via Dihydroxyacetone phosphate

Proteins:
Glycerol-3-phosphate dehydrogenase [NAD(+)] (Gpd1l, D3ZAP9); Glycerol-3-phosphate acyltransferase 2, mitochondrial (Gpat2, D3ZI76); 1-acylglycerol-3-phosphate O-acyltransferase 1; Lipin 2; Diacylglycerol O-acyltransferase 1 (Dgat1, Q9ERM3)

Metabolites:
Coenzyme A; DG(10:0/19:0/0:0); Decanoyl-CoA; Dihydroxyacetone phosphate; Glycerol 3-phosphate; Hydrogen Ion; Isodocosanoyl-CoA; LPA(10:0/0:0); NAD; NADH; Nonadecanoyl-CoA; PA(10:0/19:0); Phosphate; TG(10:0/19:0/i-22:0); Water

Summary:
A triglyceride (TG, triacylglycerol, TAG, or triacylglyceride) is an ester derived from glycerol and three fatty acids. Triglycerides are the main constituents of body fat in humans and other animals, as well as vegetable fat. They are also present in the blood to enable the bidirectional transference of adipose fat and blood glucose from the liver, and are a major component of human skin oils (Wikipedia). De novo biosynthesis of triglycerides is also known as the phosphatidic acid pathway, and it is mainly associated with the liver and adipose tissue. All membrane-localized enzymes are coloured dark green in the image. First, dihydroxyacetone phosphate (or glycerone phosphate) from glycolysis is used by the cytosolic enzyme glycerol-3-phosphate dehydrogenase [NAD(+)] to synthesize sn-glycerol 3-phosphate. Second, the mitochondrial outer membrane enzyme glycerol-3-phosphate acyltransferase esterifies an acyl-group to the sn-1 position of sn-glycerol 3-phosphate to form 1-acyl-sn-glycerol 3-phosphate (lysophosphatidic acid or LPA). The next three steps are localized to the endoplasmic reticulum membrane. The enzyme 1-acyl-sn-glycerol-3-phosphate acyltransferase converts LPA into phosphatidic acid (1,2-diacyl-sn-glycerol 3-phosphate) by esterifying an acyl-group to the sn-2 position of the glycerol backbone. Next, magnesium-dependent phosphatidate phosphatase catalyzes the conversion of phosphatidic acid into diacylglycerol. Last, the enzyme diacylglycerol O-acyltransferase synthesizes triacylglycerol from diacylglycerol and a fatty acyl-CoA.

References:
PMID 15057822, PMID 22673903

Pathway: De Novo Triacylglycerol Biosynthesis TG(10:0/19:0/i-22:0) (SMP0104995, PW106036)